One subsystem of AGORA2 Enterococcus faecalis E99, a genome-scale metabolic model of Enterococcus faecalis E99, version 2.01: 109 reactions and 6 genes.

1. 2-methylpropionyl-ACPmalonyl-[acyl-carrier-protein] C-acyltransferase (decarboxylating), EC 2.3.1.41
   2-methylpropionyl-ACP,isobutyryl-ACP + H+ + Malonyl-[acyl-carrier protein] => 4-methyl-3-oxo-pentanoyl-ACP + acyl carrier protein + CO2  (cytosol)
   Genes: (WM9_RS07405 or WM9_RS18670) and WM9_RS18695

2. 4-methyl-3-oxo-pentanoyl-ACPNADP+ oxidoreductase, EC 1.1.1.100
   4-methyl-3-oxo-pentanoyl-ACP + H+ + NADPH <=> 4-methyl-3-hydroxy-pentanoyl-ACP + NADP+  (cytosol)
   Genes: WM9_RS18675

3. 3-methylbutanoyl-ACPmalonyl-[acyl-carrier-protein] C-acyltransferase (decarboxylating), EC 2.3.1.41
   3-methylbutanoyl-ACP,isovaleryl-ACP + H+ + Malonyl-[acyl-carrier protein] => 5-methyl-3-oxo-hexanoyl-ACP + acyl carrier protein + CO2  (cytosol)
   Genes: WM9_RS18695 and (WM9_RS18670 or WM9_RS07405)

4. 5-methyl-3-oxo-hexanoyl-ACPNADP+ oxidoreductase, EC 1.1.1.100
   5-methyl-3-oxo-hexanoyl-ACP + H+ + NADPH <=> 5-methyl-3-hydroxy-hexanoyl-ACP + NADP+  (cytosol)
   Genes: WM9_RS18675

5. 5-methyl-3-hydroxy-hexanoyl-ACP hydro-lyase, EC 4.2.1.59
   5-methyl-3-hydroxy-hexanoyl-ACP => 5-methyl-trans-hex-2-enoyl-ACP + H2O  (cytosol)

6. 5-methyl-trans-hex-2-enoyl-ACPNAD+ oxidoreductase (A-specific), EC 1.3.1.9
   5-methyl-trans-hex-2-enoyl-ACP + H+ + NADH => 5-methyl-hexanoyl-ACP + NAD+  (cytosol)
   Genes: WM9_RS07400

7. 5-methyl-hexanoyl-ACPmalonyl-[acyl-carrier-protein] C-acyltransferase (decarboxylating), EC 2.3.1.41
   5-methyl-hexanoyl-ACP + H+ + Malonyl-[acyl-carrier protein] => 7-methyl-3-oxo-octanoyl-ACP + acyl carrier protein + CO2  (cytosol)
   Genes: WM9_RS18695 and (WM9_RS07405 or WM9_RS18670)

8. 7-methyl-3-oxo-octanoyl-ACPNADP+ oxidoreductase, EC 1.1.1.100
   7-methyl-3-oxo-octanoyl-ACP + H+ + NADPH <=> 7-methyl-3-hydroxy-octanoyl-ACP + NADP+  (cytosol)
   Genes: WM9_RS18675

9. 7-methyl-3-hydroxy-octanoyl-ACP hydro-lyase, EC 4.2.1.59
   7-methyl-3-hydroxy-octanoyl-ACP => 7-methyl-trans-oct-2-enoyl-ACP + H2O  (cytosol)

10. 7-methyl-trans-oct-2-enoyl-ACPNAD+ oxidoreductase (A-specific), EC 1.3.1.9
   7-methyl-trans-oct-2-enoyl-ACP + H+ + NADH => 7-methyl-octanoyl-ACP + NAD+  (cytosol)
   Genes: WM9_RS07400

11. 7-methyl-octanoyl-ACPmalonyl-[acyl-carrier-protein] C-acyltransferase (decarboxylating), EC 2.3.1.41
   7-methyl-octanoyl-ACP + H+ + Malonyl-[acyl-carrier protein] => 9-methyl-3-oxo-decanoyl-ACP + acyl carrier protein + CO2  (cytosol)
   Genes: WM9_RS18695 and (WM9_RS18670 or WM9_RS07405)

12. 9-methyl-3-oxo-decanoyl-ACPNADP+ oxidoreductase, EC 1.1.1.100
   9-methyl-3-oxo-decanoyl-ACP + H+ + NADPH <=> 9-methyl-3-hydroxy-decanoyl-ACP + NADP+  (cytosol)
   Genes: WM9_RS18675

13. 9-methyl-3-hydroxy-decanoyl-ACP hydro-lyase, EC 4.2.1.59
   9-methyl-3-hydroxy-decanoyl-ACP => 9-methyl-trans-dec-2-enoyl-ACP + H2O  (cytosol)

14. 9-methyl-trans-dec-2-enoyl-ACPNAD+ oxidoreductase (A-specific), EC 1.3.1.9
   9-methyl-trans-dec-2-enoyl-ACP + H+ + NADH => 9-methyl-decanoyl-ACP + NAD+  (cytosol)
   Genes: WM9_RS07400

15. 9-methyl-decanoyl-ACPmalonyl-[acyl-carrier-protein] C-acyltransferase (decarboxylating), EC 2.3.1.41
   9-methyl-decanoyl-ACP + H+ + Malonyl-[acyl-carrier protein] => 11-methyl-3-oxo-dodecanoyl-ACP + acyl carrier protein + CO2  (cytosol)
   Genes: (WM9_RS07405 or WM9_RS18670) and WM9_RS18695

16. 11-methyl-3-oxo-dodecanoyl-ACPNADP+ oxidoreductase, EC 1.1.1.100
   11-methyl-3-oxo-dodecanoyl-ACP + H+ + NADPH <=> 11-methyl-3-hydroxy-dodecanoyl-ACP + NADP+  (cytosol)
   Genes: WM9_RS18675

17. 11-methyl-3-hydroxy-dodecanoyl-ACP hydro-lyase, EC 4.2.1.59
   11-methyl-3-hydroxy-dodecanoyl-ACP => 11-methyl-trans-dodec-2-enoyl-ACP + H2O  (cytosol)

18. 11-methyl-trans-dodec-2-enoyl-ACPNAD+ oxidoreductase (A-specific), EC 1.3.1.9
   11-methyl-trans-dodec-2-enoyl-ACP + H+ + NADH => 11-methyl-dodecanoyl-ACP + NAD+  (cytosol)
   Genes: WM9_RS07400

19. 11-methyl-dodecanoyl-ACPmalonyl-[acyl-carrier-protein] C-acyltransferase (decarboxylating), EC 2.3.1.41
   11-methyl-dodecanoyl-ACP + H+ + Malonyl-[acyl-carrier protein] => 13-methyl-3-oxo-tetra-decanoyl-ACP + acyl carrier protein + CO2  (cytosol)
   Genes: WM9_RS18695 and (WM9_RS18670 or WM9_RS07405)

20. 13-methyl-3-oxo-tetra-decanoyl-ACPNADP+ oxidoreductase, EC 1.1.1.100
   13-methyl-3-oxo-tetra-decanoyl-ACP + H+ + NADPH <=> 13-methyl-3-hydroxy-tetra-decanoyl-ACP + NADP+  (cytosol)
   Genes: WM9_RS18675

21. 13-methyl-3-hydroxy-tetra-decanoyl-ACP hydro-lyase, EC 4.2.1.59
   13-methyl-3-hydroxy-tetra-decanoyl-ACP => 13-methyl-trans-tetra-dec-2-enoyl-ACP + H2O  (cytosol)

22. 13-methyl-trans-tetra-dec-2-enoyl-ACPNAD+ oxidoreductase (A-specific), EC 1.3.1.9
   13-methyl-trans-tetra-dec-2-enoyl-ACP + H+ + NADH => 13-methyl-tetra-decanoyl-ACP + NAD+  (cytosol)
   Genes: WM9_RS07400

23. 13-methyl-tetra-decanoyl-ACPmalonyl-[acyl-carrier-protein] C-acyltransferase (decarboxylating), EC 2.3.1.41
   13-methyl-tetra-decanoyl-ACP + H+ + Malonyl-[acyl-carrier protein] => 15-methyl-3-oxo-hexa-decanoyl-ACP + acyl carrier protein + CO2  (cytosol)
   Genes: (WM9_RS07405 or WM9_RS18670) and WM9_RS18695

24. 15-methyl-3-oxo-hexa-decanoyl-ACPNADP+ oxidoreductase, EC 1.1.1.100
   15-methyl-3-oxo-hexa-decanoyl-ACP + H+ + NADPH <=> 15-methyl-3-hydroxy-hexa-decanoyl-ACP + NADP+  (cytosol)
   Genes: WM9_RS18675

25. 15-methyl-3-hydroxy-hexa-decanoyl-ACP hydro-lyase, EC 4.2.1.59
   15-methyl-3-hydroxy-hexa-decanoyl-ACP => 15-methyl-trans-hexa-dec-2-enoyl-ACP + H2O  (cytosol)

26. 15-methyl-trans-hexa-dec-2-enoyl-ACPNAD+ oxidoreductase (A-specific), EC 1.3.1.9
   15-methyl-trans-hexa-dec-2-enoyl-ACP + H+ + NADH => 15-methyl-hexa-decanoyl-ACP + NAD+  (cytosol)
   Genes: WM9_RS07400

27. 4-methyl-3-oxo-hexanoyl-ACPmalonyl-[acyl-carrier-protein] C-acyltransferase (decarboxylating), EC 2.3.1.41
   2-methylbutanoyl-ACP,2-methylbutyryl-ACP + H+ + Malonyl-[acyl-carrier protein] => 4-methyl-3-oxo-hexanoyl-ACP + acyl carrier protein + CO2  (cytosol)
   Genes: (WM9_RS07405 or WM9_RS18670) and WM9_RS18695

28. 4-methyl-3-oxo-hexanoyl-ACPNADP+ oxidoreductase, EC 1.1.1.100
   4-methyl-3-oxo-hexanoyl-ACP + H+ + NADPH <=> 4-methyl-3-hydroxy-hexanoyl-ACP + NADP+  (cytosol)
   Genes: WM9_RS18675

29. 4-methyl-3-hydroxy-hexanoyl-ACP hydro-lyase, EC 4.2.1.59
   4-methyl-3-hydroxy-hexanoyl-ACP => 4-methyl-trans-hex-2-enoyl-ACP + H2O  (cytosol)

30. 4-methyl-trans-hex-2-enoyl-ACPNAD+ oxidoreductase (A-specific), EC 1.3.1.9
   4-methyl-trans-hex-2-enoyl-ACP + H+ + NADH => 4-methyl-hexanoyl-ACP + NAD+  (cytosol)
   Genes: WM9_RS07400

31. 4-methyl-hexanoyl-ACPmalonyl-[acyl-carrier-protein] C-acyltransferase (decarboxylating), EC 2.3.1.41
   4-methyl-hexanoyl-ACP + H+ + Malonyl-[acyl-carrier protein] => 6-methyl-3-oxo-octanoyl-ACP + acyl carrier protein + CO2  (cytosol)
   Genes: (WM9_RS18670 or WM9_RS07405) and WM9_RS18695

32. 6-methyl-3-oxo-octanoyl-ACPNADP+ oxidoreductase, EC 1.1.1.100
   6-methyl-3-oxo-octanoyl-ACP + H+ + NADPH <=> 6-methyl-3-hydroxy-octanoyl-ACP + NADP+  (cytosol)
   Genes: WM9_RS18675

33. 6-methyl-3-hydroxy-octanoyl-ACP hydro-lyase, EC 4.2.1.59
   6-methyl-3-hydroxy-octanoyl-ACP => 6-methyl-trans-oct-2-enoyl-ACP + H2O  (cytosol)

34. 6-methyl-trans-oct-2-enoyl-ACPNAD+ oxidoreductase (A-specific), EC 1.3.1.9
   6-methyl-trans-oct-2-enoyl-ACP + H+ + NADH => 6-methyl-octanoyl-ACP + NAD+  (cytosol)
   Genes: WM9_RS07400

35. 6-methyl-octanoyl-ACPmalonyl-[acyl-carrier-protein] C-acyltransferase (decarboxylating), EC 2.3.1.41
   6-methyl-octanoyl-ACP + H+ + Malonyl-[acyl-carrier protein] => 8-methyl-3-oxo-decanoyl-ACP + acyl carrier protein + CO2  (cytosol)
   Genes: WM9_RS18695 and (WM9_RS07405 or WM9_RS18670)

36. 8-methyl-3-oxo-decanoyl-ACPNADP+ oxidoreductase, EC 1.1.1.100
   8-methyl-3-oxo-decanoyl-ACP + H+ + NADPH <=> 8-methyl-3-hydroxy-decanoyl-ACP + NADP+  (cytosol)
   Genes: WM9_RS18675

37. 8-methyl-3-hydroxy-decanoyl-ACP hydro-lyase, EC 4.2.1.59
   8-methyl-3-hydroxy-decanoyl-ACP => 8-methyl-trans-dec-2-enoyl-ACP + H2O  (cytosol)

38. 8-methyl-trans-dec-2-enoyl-ACPNAD+ oxidoreductase (A-specific), EC 1.3.1.9
   8-methyl-trans-dec-2-enoyl-ACP + H+ + NADH => 8-methyl-decanoyl-ACP + NAD+  (cytosol)
   Genes: WM9_RS07400

39. 8-methyl-decanoyl-ACPmalonyl-[acyl-carrier-protein] C-acyltransferase (decarboxylating), EC 2.3.1.41
   8-methyl-decanoyl-ACP + H+ + Malonyl-[acyl-carrier protein] => 10-methyl-3-oxo-dodecanoyl-ACP + acyl carrier protein + CO2  (cytosol)
   Genes: WM9_RS18695 and (WM9_RS18670 or WM9_RS07405)

40. 10-methyl-3-oxo-dodecanoyl-ACPNADP+ oxidoreductase, EC 1.1.1.100
   10-methyl-3-oxo-dodecanoyl-ACP + H+ + NADPH <=> 10-methyl-3-hydroxy-dodecanoyl-ACP + NADP+  (cytosol)
   Genes: WM9_RS18675

41. 10-methyl-3-hydroxy-dodecanoyl-ACP hydro-lyase, EC 4.2.1.59
   10-methyl-3-hydroxy-dodecanoyl-ACP => 10-methyl-trans-dodec-2-enoyl-ACP + H2O  (cytosol)

42. 10-methyl-trans-dodec-2-enoyl-ACPNAD+ oxidoreductase (A-specific), EC 1.3.1.9
   10-methyl-trans-dodec-2-enoyl-ACP + H+ + NADH => 10-methyl-dodecanoyl-ACP + NAD+  (cytosol)
   Genes: WM9_RS07400

43. 10-methyl-dodecanoyl-ACPmalonyl-[acyl-carrier-protein] C-acyltransferase (decarboxylating), EC 2.3.1.41
   10-methyl-dodecanoyl-ACP + H+ + Malonyl-[acyl-carrier protein] => 12-methyl-3-oxo-tetra-decanoyl-ACP + acyl carrier protein + CO2  (cytosol)
   Genes: (WM9_RS07405 or WM9_RS18670) and WM9_RS18695

44. 12-methyl-3-oxo-tetra-decanoyl-ACPNADP+ oxidoreductase, EC 1.1.1.100
   12-methyl-3-oxo-tetra-decanoyl-ACP + H+ + NADPH <=> 12-methyl-3-hydroxy-tetra-decanoyl-ACP + NADP+  (cytosol)
   Genes: WM9_RS18675

45. 12-methyl-3-hydroxy-tetra-decanoyl-ACP hydro-lyase, EC 4.2.1.59
   12-methyl-3-hydroxy-tetra-decanoyl-ACP => 12-methyl-trans-tetra-dec-2-enoyl-ACP + H2O  (cytosol)

46. 12-methyl-trans-tetra-dec-2-enoyl-ACPNAD+ oxidoreductase (A-specific), EC 1.3.1.9
   12-methyl-trans-tetra-dec-2-enoyl-ACP + H+ + NADH => 12-methyl-tetra-decanoyl-ACP + NAD+  (cytosol)
   Genes: WM9_RS07400

47. 12-methyl-tetra-decanoyl-ACPmalonyl-[acyl-carrier-protein] C-acyltransferase (decarboxylating), EC 2.3.1.41
   12-methyl-tetra-decanoyl-ACP + H+ + Malonyl-[acyl-carrier protein] => 14-methyl-3-oxo-hexa-decanoyl-ACP + acyl carrier protein + CO2  (cytosol)
   Genes: (WM9_RS18670 or WM9_RS07405) and WM9_RS18695

48. 14-methyl-3-oxo-hexa-decanoyl-ACPNADP+ oxidoreductase, EC 1.1.1.100
   14-methyl-3-oxo-hexa-decanoyl-ACP + H+ + NADPH <=> 14-methyl-3-hydroxy-hexa-decanoyl-ACP + NADP+  (cytosol)
   Genes: WM9_RS18675

49. 14-methyl-3-hydroxy-hexa-decanoyl-ACP hydro-lyase, EC 4.2.1.59
   14-methyl-3-hydroxy-hexa-decanoyl-ACP => 14-methyl-trans-hexa-dec-2-enoyl-ACP + H2O  (cytosol)

50. 14-methyl-trans-hexa-dec-2-enoyl-ACPNAD+ oxidoreductase (A-specific), EC 1.3.1.9
   14-methyl-trans-hexa-dec-2-enoyl-ACP + H+ + NADH => 14-methyl-hexa-decanoyl-ACP + NAD+  (cytosol)
   Genes: WM9_RS07400

51. 10-methyl-trans-undec-2-enoyl-ACPNAD+ oxidoreductase (A-specific), EC 1.3.1.9
   10-methyl-trans-undec-2-enoyl-ACP + H+ + NADH => 10-methyl-undecanoyl-ACP + NAD+  (cytosol)
   Genes: WM9_RS07400

52. 10-methyl-undecanoyl-ACPmalonyl-[acyl-carrier-protein] C-acyltransferase (decarboxylating), EC 2.3.1.41
   10-methyl-undecanoyl-ACP + H+ + Malonyl-[acyl-carrier protein] => 12-methyl-3-oxo-tridecanoyl-ACP + acyl carrier protein + CO2  (cytosol)
   Genes: WM9_RS18695 and (WM9_RS07405 or WM9_RS18670)

53. 12-methyl-3-oxo-tridecanoyl-ACPNADP+ oxidoreductase, EC 1.1.1.100
   12-methyl-3-oxo-tridecanoyl-ACP + H+ + NADPH <=> 12-methyl-3-hydroxy-tridecanoyl-ACP + NADP+  (cytosol)
   Genes: WM9_RS18675

54. 12-methyl-trans-tridec-2-enoyl-ACPNAD+ oxidoreductase (A-specific), EC 1.3.1.9
   12-methyl-trans-tridec-2-enoyl-ACP + H+ + NADH => 12-methyl-tridecanoyl-ACP + NAD+  (cytosol)
   Genes: WM9_RS07400

55. 12-methyl-tridecanoyl-ACPmalonyl-[acyl-carrier-protein] C-acyltransferase (decarboxylating), EC 2.3.1.41
   12-methyl-tridecanoyl-ACP + H+ + Malonyl-[acyl-carrier protein] => 14-methyl-3-oxo-pentadecanoyl-ACP + acyl carrier protein + CO2  (cytosol)
   Genes: (WM9_RS07405 or WM9_RS18670) and WM9_RS18695

56. 14-methyl-3-oxo-pentadecanoyl-ACPNADP+ oxidoreductase, EC 1.1.1.100
   14-methyl-3-oxo-pentadecanoyl-ACP + H+ + NADPH <=> 14-methyl-3-hydroxy-pentadecanoyl-ACP + NADP+  (cytosol)
   Genes: WM9_RS18675

57. 14-methyl-trans-pentadec-2-enoyl-ACPNAD+ oxidoreductase (A-specific), EC 1.3.1.9
   14-methyl-trans-pentadec-2-enoyl-ACP + H+ + NADH => 14-methyl-pentadecanoyl-ACP + NAD+  (cytosol)
   Genes: WM9_RS07400

58. 4-methyl-trans-pent-2-enoyl-ACPNAD+ oxidoreductase (A-specific), EC 1.3.1.9
   4-methyl-trans-pent-2-enoyl-ACP + H+ + NADH => 4-methyl-pentanoyl-ACP + NAD+  (cytosol)
   Genes: WM9_RS07400

59. 4-methyl-pentanoyl-ACPmalonyl-[acyl-carrier-protein] C-acyltransferase (decarboxylating), EC 2.3.1.41
   4-methyl-pentanoyl-ACP + H+ + Malonyl-[acyl-carrier protein] => 6-methyl-3-oxo-heptanoyl-ACP + acyl carrier protein + CO2  (cytosol)
   Genes: WM9_RS18695 and (WM9_RS18670 or WM9_RS07405)

60. 6-methyl-3-oxo-heptanoyl-ACPNADP+ oxidoreductase, EC 1.1.1.100
   6-methyl-3-oxo-heptanoyl-ACP + H+ + NADPH <=> 6-methyl-3-hydroxy-heptanoyl-ACP + NADP+  (cytosol)
   Genes: WM9_RS18675

61. 6-methyl-trans-hept-2-enoyl-ACPNAD+ oxidoreductase (A-specific), EC 1.3.1.9
   6-methyl-trans-hept-2-enoyl-ACP + H+ + NADH => 6-methyl-heptanoyl-ACP + NAD+  (cytosol)
   Genes: WM9_RS07400

62. 6-methyl-heptanoyl-ACPmalonyl-[acyl-carrier-protein] C-acyltransferase (decarboxylating), EC 2.3.1.41
   6-methyl-heptanoyl-ACP + H+ + Malonyl-[acyl-carrier protein] => 8-methyl-3-oxo-nonanoyl-ACP + acyl carrier protein + CO2  (cytosol)
   Genes: WM9_RS18695 and (WM9_RS18670 or WM9_RS07405)

63. 8-methyl-3-oxo-nonanoyl-ACPNADP+ oxidoreductase, EC 1.1.1.100
   8-methyl-3-oxo-nonanoyl-ACP + H+ + NADPH <=> 8-methyl-3-hydroxy-nonanoyl-ACP + NADP+  (cytosol)
   Genes: WM9_RS18675

64. 8-methyl-trans-non-2-enoyl-ACPNAD+ oxidoreductase (A-specific), EC 1.3.1.9
   8-methyl-trans-non-2-enoyl-ACP + H+ + NADH => 8-methyl-nonanoyl-ACP + NAD+  (cytosol)
   Genes: WM9_RS07400

65. 8-methyl-nonanoyl-ACPmalonyl-[acyl-carrier-protein] C-acyltransferase (decarboxylating), EC 2.3.1.41
   8-methyl-nonanoyl-ACP + H+ + Malonyl-[acyl-carrier protein] => 10-methyl-3-oxo-undecanoyl-ACP + acyl carrier protein + CO2  (cytosol)
   Genes: (WM9_RS18670 or WM9_RS07405) and WM9_RS18695

66. 10-methyl-3-oxo-undecanoyl-ACPNADP+ oxidoreductase, EC 1.1.1.100
   10-methyl-3-oxo-undecanoyl-ACP + H+ + NADPH <=> 10-methyl-3-hydroxy-undecanoyl-ACP + NADP+  (cytosol)
   Genes: WM9_RS18675

67. Fatty-Acid- Coenzyme A Ligase (Tetradecanoate), EC 6.2.1.3
   ATP + CoA + tetradecanoate (n-C14:0) => AMP + Diphosphate + Tetradecanoyl-CoA (n-C14:0CoA)  (cytosol)
   Genes: WM9_RS07945

68. C160 Fatty Acid Activation, EC 6.2.1.3
   ATP + CoA + Hexadecanoate (n-C16:0) => AMP + Palmitoyl-CoA (n-C16:0CoA) + Diphosphate  (cytosol)
   Genes: WM9_RS07945

69. Fatty-Acid- Coenzyme A Ligase (Hexadecenoate)
   ATP + CoA + Hexadecenoate (n-C16:1) <=> AMP + Hexadecenoyl-CoA (n-C16:1CoA) + Diphosphate  (cytosol)
   Genes: WM9_RS07945

70. C180 Fatty Acid Activation, EC 6.2.1.3
   ATP + CoA + octadecanoate (n-C18:0) => AMP + Diphosphate + Stearoyl-CoA (n-C18:0CoA)  (cytosol)
   Genes: WM9_RS07945

71. C181 Fatty Acid Activation, EC 6.2.1.3
   ATP + CoA + octadecenoate (n-C18:1) => AMP + Octadecenoyl-CoA (n-C18:1CoA) + Diphosphate  (cytosol)
   Genes: WM9_RS07945

72. fatty-acid--CoA ligase (ANTEISO15), EC 6.2.1.3
   ATP + CoA + Fatty acid (Anteiso-C15:0) <=> fa4coa,Anteiso-C15:0 CoA Anteisopentadecanoyl-CoA + AMP + Diphosphate  (cytosol)
   Genes: WM9_RS07945

73. fatty-acid--CoA ligase (ANTEISO17), EC 6.2.1.3
   ATP + CoA + Fatty acid (Anteiso-C17:0) <=> fa12coa,Anteiso-C17:0 CoA Anteisoheptadecanoyl-CoA + AMP + Diphosphate  (cytosol)
   Genes: WM9_RS07945

74. fatty-acid--CoA ligase (ISO14), EC 6.2.1.3
   ATP + CoA + Fatty acid (Iso-C14:0) <=> AMP + fa1coa,Iso-C14:0 CoA Isotetradecanoyl-CoA + Diphosphate  (cytosol)
   Genes: WM9_RS07945

75. fatty-acid--CoA ligase (ISO15), EC 6.2.1.3
   ATP + CoA + Fatty acid (Iso-C15:0) <=> AMP + fa3coa,Iso-C15:0 CoA Isopentadecanoyl-CoA + Diphosphate  (cytosol)
   Genes: WM9_RS07945

76. fatty-acid--CoA ligase (ISO16), EC 6.2.1.3
   ATP + CoA + Fatty acid (iso-C16:0) <=> AMP + fa6coa,Iso-C16:0 CoA Isohexadecanoyl-CoA + Diphosphate  (cytosol)
   Genes: WM9_RS07945

77. fatty-acid--CoA ligase (ISO17), EC 6.2.1.3
   ATP + CoA + Fatty acid (Iso-C17:0) <=> AMP + fa11coa, Iso-C17:0 CoA Isoheptadecanoyl-CoA + Diphosphate  (cytosol)
   Genes: WM9_RS07945

78. beta-ketoacyl-ACP synthase, EC 2.3.1.41
   Acetyl-ACP + H+ + Malonyl-[acyl-carrier protein] => acyl carrier protein + Acetoacetyl-ACP + CO2  (cytosol)
   Genes: WM9_RS18695 and (WM9_RS07405 or WM9_RS18670)

79. 3-oxoacyl-[acyl-carrier-protein] reductase (n-C4:0), EC 1.1.1.100
   Acetoacetyl-ACP + H+ + NADPH <=> (3R)-3-Hydroxyacyl-[acyl-carrier protein] + NADP+  (cytosol)
   Genes: WM9_RS18675

80. 3-hydroxyacyl-[acyl-carrier-protein] dehydratase (n-C4:0), EC 4.2.1.59
   (3R)-3-Hydroxyacyl-[acyl-carrier protein] => But-2-enoyl-[acyl-carrier protein] + H2O  (cytosol)

81. enoyl-[acyl-carrier-protein] reductase (NADH) (n-C4:0), EC 1.3.1.9
   But-2-enoyl-[acyl-carrier protein] + H+ + NADH => Butyryl-ACP (n-C4:0ACP) + NAD+  (cytosol)
   Genes: WM9_RS07400

82. 3-oxoacyl-[acyl-carrier-protein] synthase (n-C6:0), EC 2.3.1.41
   Butyryl-ACP (n-C4:0ACP) + H+ + Malonyl-[acyl-carrier protein] => 3-Oxohexanoyl-[acyl-carrier protein] + acyl carrier protein + CO2  (cytosol)
   Genes: (WM9_RS18670 or WM9_RS07405) and WM9_RS18695

83. 3-oxoacyl-[acyl-carrier-protein] reductase (n-C6:0), EC 1.1.1.100
   3-Oxohexanoyl-[acyl-carrier protein] + H+ + NADPH <=> (R)-3-Hydroxyhexanoyl-[acyl-carrier protein] + NADP+  (cytosol)
   Genes: WM9_RS18675

84. 3-hydroxyacyl-[acyl-carrier-protein] dehydratase (n-C6:0), EC 4.2.1.59
   (R)-3-Hydroxyhexanoyl-[acyl-carrier protein] => H2O + trans-Hex-2-enoyl-[acyl-carrier protein]  (cytosol)

85. enoyl-[acyl-carrier-protein] reductase (NADH) (n-C6:0), EC 1.3.1.9
   H+ + NADH + trans-Hex-2-enoyl-[acyl-carrier protein] => Hexanoyl-ACP (n-C6:0ACP) + NAD+  (cytosol)
   Genes: WM9_RS07400

86. 3-oxoacyl-[acyl-carrier-protein] synthase (n-C8:0), EC 2.3.1.41
   H+ + Hexanoyl-ACP (n-C6:0ACP) + Malonyl-[acyl-carrier protein] => 3-Oxooctanoyl-[acyl-carrier protein] + acyl carrier protein + CO2  (cytosol)
   Genes: WM9_RS18695 and (WM9_RS18670 or WM9_RS07405)

87. 3-oxoacyl-[acyl-carrier-protein] reductase (n-C8:0), EC 1.1.1.100
   3-Oxooctanoyl-[acyl-carrier protein] + H+ + NADPH <=> (R)-3-Hydroxyoctanoyl-[acyl-carrier protein] + NADP+  (cytosol)
   Genes: WM9_RS18675

88. 3-hydroxyacyl-[acyl-carrier-protein] dehydratase (n-C8:0), EC 4.2.1.59
   (R)-3-Hydroxyoctanoyl-[acyl-carrier protein] => H2O + trans-Oct-2-enoyl-[acyl-carrier protein]  (cytosol)

89. enoyl-[acyl-carrier-protein] reductase (NADH) (n-C8:0), EC 1.3.1.9
   H+ + NADH + trans-Oct-2-enoyl-[acyl-carrier protein] => NAD+ + Octanoyl-ACP (n-C8:0ACP)  (cytosol)
   Genes: WM9_RS07400

90. 3-oxoacyl-[acyl-carrier-protein] synthase (n-C10:0), EC 2.3.1.41
   H+ + Malonyl-[acyl-carrier protein] + Octanoyl-ACP (n-C8:0ACP) => 3-Oxodecanoyl-[acyl-carrier protein] + acyl carrier protein + CO2  (cytosol)
   Genes: (WM9_RS18670 or WM9_RS07405) and WM9_RS18695

91. 3-oxoacyl-[acyl-carrier-protein] reductase (n-C10:0), EC 1.1.1.100
   3-Oxodecanoyl-[acyl-carrier protein] + H+ + NADPH <=> (R)-3-Hydroxydecanoyl-[acyl-carrier protein] + NADP+  (cytosol)
   Genes: WM9_RS18675

92. 3-hydroxyacyl-[acyl-carrier-protein] dehydratase (n-C10:0), EC 4.2.1.59
   (R)-3-Hydroxydecanoyl-[acyl-carrier protein] => H2O + trans-Dec-2-enoyl-[acyl-carrier protein]  (cytosol)

93. enoyl-[acyl-carrier-protein] reductase (NADH) (n-C10:0), EC 1.3.1.9
   H+ + NADH + trans-Dec-2-enoyl-[acyl-carrier protein] => Decanoyl-ACP (n-C10:0ACP) + NAD+  (cytosol)
   Genes: WM9_RS07400

94. 3-oxoacyl-[acyl-carrier-protein] synthase (n-C12:0), EC 2.3.1.41
   Decanoyl-ACP (n-C10:0ACP) + H+ + Malonyl-[acyl-carrier protein] => 3-Oxododecanoyl-[acyl-carrier protein] + acyl carrier protein + CO2  (cytosol)
   Genes: (WM9_RS18670 or WM9_RS07405) and WM9_RS18695

95. 3-oxoacyl-[acyl-carrier-protein] reductase (n-C12:0), EC 1.1.1.100
   3-Oxododecanoyl-[acyl-carrier protein] + H+ + NADPH <=> (R)-3-Hydroxydodecanoyl-[acyl-carrier protein] + NADP+  (cytosol)
   Genes: WM9_RS18675

96. 3-hydroxyacyl-[acyl-carrier-protein] dehydratase (n-C12:0), EC 4.2.1.59
   (R)-3-Hydroxydodecanoyl-[acyl-carrier protein] => H2O + trans-Dodec-2-enoyl-[acyl-carrier protein]  (cytosol)

97. enoyl-[acyl-carrier-protein] reductase (NADH) (n-C12:0), EC 1.3.1.9
   H+ + NADH + trans-Dodec-2-enoyl-[acyl-carrier protein] => Dodecanoyl-ACP (n-C12:0ACP) + NAD+  (cytosol)
   Genes: WM9_RS07400

98. 3-oxoacyl-[acyl-carrier-protein] synthase (n-C14:0), EC 2.3.1.41
   Dodecanoyl-ACP (n-C12:0ACP) + H+ + Malonyl-[acyl-carrier protein] => 3-Oxotetradecanoyl-[acyl-carrier protein] + acyl carrier protein + CO2  (cytosol)
   Genes: WM9_RS18695 and (WM9_RS18670 or WM9_RS07405)

99. 3-oxoacyl-[acyl-carrier-protein] reductase (n-C14:0), EC 1.1.1.100
   3-Oxotetradecanoyl-[acyl-carrier protein] + H+ + NADPH <=> (R)-3-Hydroxytetradecanoyl-[acyl-carrier protein] + NADP+  (cytosol)
   Genes: WM9_RS18675

100. 3-hydroxyacyl-[acyl-carrier-protein] dehydratase (n-C14:0), EC 4.2.1.59
   (R)-3-Hydroxytetradecanoyl-[acyl-carrier protein] => H2O + trans-Tetradec-2-enoyl-[acyl-carrier protein]  (cytosol)

101. enoyl-[acyl-carrier-protein] reductase (NADH) (n-C14:0), EC 1.3.1.9
   H+ + NADH + trans-Tetradec-2-enoyl-[acyl-carrier protein] => Myristoyl-ACP (n-C14:0ACP) + NAD+  (cytosol)
   Genes: WM9_RS07400

102. 3-oxoacyl-[acyl-carrier-protein] synthase (n-C16:0), EC 2.3.1.41
   H+ + Malonyl-[acyl-carrier protein] + Myristoyl-ACP (n-C14:0ACP) => 3-Oxohexadecanoyl-[acyl-carrier protein] + acyl carrier protein + CO2  (cytosol)
   Genes: WM9_RS18695 and (WM9_RS18670 or WM9_RS07405)

103. 3-oxoacyl-[acyl-carrier-protein] reductase (n-C16:0), EC 1.1.1.100
   3-Oxohexadecanoyl-[acyl-carrier protein] + H+ + NADPH <=> R-3-hydroxypalmitoyl-[acyl-carrier protein] + NADP+  (cytosol)
   Genes: WM9_RS18675

104. 3-hydroxyacyl-[acyl-carrier-protein] dehydratase (n-C16:0), EC 4.2.1.59
   R-3-hydroxypalmitoyl-[acyl-carrier protein] => H2O + trans-Hexadec-2-enoyl-[acyl-carrier protein]  (cytosol)

105. enoyl-[acyl-carrier-protein] reductase (NADH) (n-C16:0), EC 1.3.1.9
   H+ + NADH + trans-Hexadec-2-enoyl-[acyl-carrier protein] => NAD+ + Palmitoyl-ACP (n-C16:0ACP)  (cytosol)
   Genes: WM9_RS07400

106. 3-oxoacyl-[acyl-carrier-protein] synthase (n-C18:0), EC 2.3.1.41
   H+ + Malonyl-[acyl-carrier protein] + Palmitoyl-ACP (n-C16:0ACP) => 3-Oxooctadecanoyl-[acyl-carrier protein] + acyl carrier protein + CO2  (cytosol)
   Genes: (WM9_RS07405 or WM9_RS18670) and WM9_RS18695

107. 3-oxoacyl-[acyl-carrier-protein] reductase (n-C18:0), EC 1.1.1.100
   3-Oxooctadecanoyl-[acyl-carrier protein] + H+ + NADPH <=> (R)-3-Hydroxyoctadecanoyl-[acyl-carrier protein] + NADP+  (cytosol)
   Genes: WM9_RS18675

108. 3-hydroxyacyl-[acyl-carrier-protein] dehydratase (n-C18:0), EC 4.2.1.59
   (R)-3-Hydroxyoctadecanoyl-[acyl-carrier protein] => H2O + trans-octadec-2-enoyl-[acyl-carrier protein]  (cytosol)

109. enoyl-[acyl-carrier-protein] reductase (NADH) (n-C18:0), EC 1.3.1.9
   H+ + NADH + trans-octadec-2-enoyl-[acyl-carrier protein] => NAD+ + Octadecanoyl-ACP (n-C18:0ACP)  (cytosol)
   Genes: WM9_RS07400

Subsystem: Fatty acid synthesis